# Microbial metabolism in diverse environments - Limibacterium fermenti
KEGG pathway lfg01120
Organism: Limibacterium fermenti (Prokaryotes > Bacteria > Bacteroidota > Limibacterium)
The steps and any description are KEGG's general ones. This genome's genes are matched to them by orthology.
Only part of this genome's gene assignments is listed here.
Class: Pathway map

Pentose phosphate pathway, oxidative phase, glucose-6P => ribulose-5P (module M00006, complete in this genome):
Step 1: beta-D-Glucose 6-phosphate <=> D-Glucono-1,5-lactone 6-phosphate. beta-D-Glucose 6-phosphate + NADP+ <=> D-Glucono-1,5-lactone 6-phosphate + NADPH + H+ (R02736, EC 1.1.1.363, 1.1.1.49). Catalysed by glucose-6-phosphate 1-dehydrogenase: zwf (ABNK31_02565). Alternatively: beta-D-Glucose 6-phosphate + NAD+ <=> D-Glucono-1,5-lactone 6-phosphate + NADH + H+ (R10907, EC 1.1.1.363). Catalysed by glucose-6-phosphate 1-dehydrogenase: zwf.
Step 2: D-Glucono-1,5-lactone 6-phosphate <=> 6-Phospho-D-gluconate. D-Glucono-1,5-lactone 6-phosphate + H2O <=> 6-Phospho-D-gluconate (R02035, EC 3.1.1.31). Catalysed by 6-phosphogluconolactonase: pgl (ABNK31_02560).
Step 3: 6-Phospho-D-gluconate <=> D-Ribulose 5-phosphate. 6-Phospho-D-gluconate + NADP+ <=> D-Ribulose 5-phosphate + CO2 + NADPH + H+ (R01528, EC 1.1.1.44). Catalysed by 6-phosphogluconate dehydrogenase: gnd (ABNK31_16150). Alternatively: 6-Phospho-D-gluconate + NAD+ <=> D-Ribulose 5-phosphate + CO2 + NADH + H+ (R10221, EC 1.1.1.343). Catalysed by 6-phosphogluconate dehydrogenase: gnd.

Further reactions:
(S)-Methylmalonyl-CoA <=> (R)-Methylmalonyl-CoA. (R)-Methylmalonyl-CoA <=> (S)-Methylmalonyl-CoA (R02765, EC 5.1.99.1). Catalysed by methylmalonyl-CoA/ethylmalonyl-CoA epimerase: mce (ABNK31_10675).
(R)-Methylmalonyl-CoA <=> Succinyl-CoA (R00833, EC 5.4.99.2). Catalysed by methylmalonyl-CoA mutase: ABNK31_08450.
Fumarate <=> (S)-Malate. (S)-Malate <=> Fumarate + H2O (R01082, EC 4.2.1.2). Catalysed by fumarate hydratase, class II: fumC (ABNK31_17375).
Acetyl-CoA <=> Pyruvate. 2 Reduced ferredoxin + Acetyl-CoA + CO2 + 2 H+ <=> 2 Oxidized ferredoxin + Pyruvate + CoA (R01196, EC 1.2.7.1). Catalysed by pyruvate-ferredoxin/flavodoxin oxidoreductase: nifJ (ABNK31_12835).
Acetyl-CoA <=> Pyruvate. Pyruvate + CoA + Oxidized flavodoxin <=> Acetyl-CoA + CO2 + Reduced flavodoxin (R10866, EC 1.2.8.1). Catalysed by pyruvate-ferredoxin/flavodoxin oxidoreductase: nifJ.
Pyruvate <=> Phosphoenolpyruvate. ATP + Pyruvate + Orthophosphate <=> AMP + Phosphoenolpyruvate + Diphosphate (R00206, EC 2.7.9.1). Catalysed by pyruvate, orthophosphate dikinase: ppdK (ABNK31_12595).
Isocitrate <=> cis-Aconitate. Isocitrate <=> cis-Aconitate + H2O (R01900, EC 4.2.1.3). Catalysed by aconitate hydratase A / 2-methylisocitrate dehydratase: ABNK31_16030.
cis-Aconitate <=> Citrate. Citrate <=> cis-Aconitate + H2O (R01325, EC 4.2.1.3). Catalysed by aconitate hydratase A / 2-methylisocitrate dehydratase: ABNK31_16030.
(2S)-Ethylmalonyl-CoA <=> (2R)-Ethylmalonyl-CoA (R09979, EC 5.1.99.1). Catalysed by methylmalonyl-CoA/ethylmalonyl-CoA epimerase: mce.
2-Oxoglutarate <=> L-Glutamate. L-Glutamate + NADP+ + H2O <=> 2-Oxoglutarate + Ammonia + NADPH + H+ (R00248, EC 1.4.1.13). Catalysed by glutamate synthase (NADPH) large chain: gltB (ABNK31_15715).
3-Phospho-D-glyceroyl phosphate <=> D-Glyceraldehyde 3-phosphate. D-Glyceraldehyde 3-phosphate + Orthophosphate + NAD+ <=> 3-Phospho-D-glyceroyl phosphate + NADH + H+ (R01061, EC 1.2.1.12). Catalysed by glyceraldehyde 3-phosphate dehydrogenase (phosphorylating): gap (ABNK31_06765).
D-Glyceraldehyde 3-phosphate <=> Glycerone phosphate (R01015, EC 5.3.1.1). Catalysed by triosephosphate isomerase (TIM): tpiA (ABNK31_15615).
D-Xylulose 5-phosphate <=> D-Ribulose 5-phosphate. D-Ribulose 5-phosphate <=> D-Xylulose 5-phosphate (R01529, EC 5.1.3.1). Catalysed by ribulose-phosphate 3-epimerase: rpe (ABNK31_14885).
Glycine <=> L-Serine. 5,10-Methylenetetrahydrofolate + Glycine + H2O <=> Tetrahydrofolate + L-Serine (R00945, EC 2.1.2.1). Catalysed by glycine hydroxymethyltransferase: glyA (ABNK31_03185).
2-Phospho-D-glycerate <=> Phosphoenolpyruvate. 2-Phospho-D-glycerate <=> Phosphoenolpyruvate + H2O (R00658, EC 4.2.1.11). Catalysed by enolase 1/2/3: eno (ABNK31_17555).
10-Formyltetrahydrofolate <=> 5,10-Methenyltetrahydrofolate. 5,10-Methenyltetrahydrofolate + H2O <=> 10-Formyltetrahydrofolate + H+ (R01655, EC 3.5.4.9). Catalysed by methylenetetrahydrofolate dehydrogenase (NADP+) / methenyltetrahydrofolate cyclohydrolase: folD (ABNK31_09375).
5,10-Methenyltetrahydrofolate <=> 5,10-Methylenetetrahydrofolate. 5,10-Methylenetetrahydrofolate + NADP+ <=> 5,10-Methenyltetrahydrofolate + NADPH (R01220, EC 1.5.1.5). Catalysed by methylenetetrahydrofolate dehydrogenase (NADP+) / methenyltetrahydrofolate cyclohydrolase: folD.
L-Aspartate <=> 4-Phospho-L-aspartate. ATP + L-Aspartate <=> ADP + 4-Phospho-L-aspartate (R00480, EC 2.7.2.4). Catalysed by bifunctional aspartokinase / homoserine dehydrogenase 1: thrA (ABNK31_16890).
D-Fructose 6-phosphate <=> D-Fructose 1,6-bisphosphate. ATP + D-Fructose 6-phosphate <=> ADP + D-Fructose 1,6-bisphosphate (R00756, EC 2.7.1.11). Catalysed by 6-phosphofructokinase 1: pfkA (ABNK31_10680).
Oxaloacetate <=> Phosphoenolpyruvate. ATP + Oxaloacetate <=> ADP + Phosphoenolpyruvate + CO2 (R00341, EC 4.1.1.49). Catalysed by phosphoenolpyruvate carboxykinase (ATP): pckA (ABNK31_16555).
(Z)-But-2-ene-1,2,3-tricarboxylate <=> (2S,3R)-3-Hydroxybutane-1,2,3-tricarboxylate. (2S,3R)-3-Hydroxybutane-1,2,3-tricarboxylate <=> (Z)-But-2-ene-1,2,3-tricarboxylate + H2O (R04425, EC 4.2.1.99). Catalysed by aconitate hydratase A / 2-methylisocitrate dehydratase: ABNK31_16030.
Nitrous oxide <=> Nitrogen. Nitrogen + 2 Ferricytochrome c + H2O <=> Nitrous oxide + 2 Ferrocytochrome c + 2 H+ (R02804, EC 1.7.2.4). Catalysed by nitrous-oxide reductase: nosZ (ABNK31_07400).
Pyruvate <=> Phosphoenolpyruvate. ATP + Pyruvate <=> ADP + Phosphoenolpyruvate (R00200, EC 2.7.1.40). Catalysed by pyruvate kinase: pyk (ABNK31_12785).
Pyruvate <=> Acetyl-CoA. Pyruvate + CoA + NAD+ <=> Acetyl-CoA + CO2 + NADH + H+ (R00209, EC 1.2.1.104). Catalysed by dihydrolipoyl dehydrogenase: lpdA (ABNK31_03840), lpdA (ABNK31_06075); pyruvate dehydrogenase E2 component (dihydrolipoyllysine-residue acetyltransferase): ABNK31_08435.
L-Glutamate <=> L-Glutamine. 2 L-Glutamate + NADP+ <=> L-Glutamine + 2-Oxoglutarate + NADPH + H+ (R00114, EC 1.4.1.13). Catalysed by glutamate synthase (NADPH) large chain: gltB.
2-Oxoglutarate <=> Succinyl-CoA. 2-Oxoglutarate + CoA + NAD+ <=> Succinyl-CoA + CO2 + NADH + H+ (R08549, EC 1.2.1.105). Catalysed by dihydrolipoyl dehydrogenase: lpdA.
L-Glutamate <=> L-Glutamyl-tRNA(Glu). tRNA(Glu) + L-Glutamate + ATP <=> L-Glutamyl-tRNA(Glu) + Diphosphate + AMP (R05578, EC 6.1.1.17). Catalysed by glutamyl-tRNA synthetase: gltX (ABNK31_15225).
Hydrogen sulfide + O-Acetyl-L-serine <=> Acetate + L-Cysteine. O-Acetyl-L-serine + Hydrogen sulfide <=> L-Cysteine + Acetate (R00897, EC 2.5.1.47). Catalysed by cysteine synthase: cysK (ABNK31_15665), cysK (ABNK31_15695).
L-Serine <=> 5,10-Methylenetetrahydromethanopterin. L-Serine + 5,6,7,8-Tetrahydromethanopterin <=> 5,10-Methylenetetrahydromethanopterin + Glycine + H2O (R09099, EC 2.1.2.1). Catalysed by glycine hydroxymethyltransferase: glyA.
2-Phospho-D-glycerate <=> 3-Phospho-D-glycerate (R01518, EC 5.4.2.11). Catalysed by 2,3-bisphosphoglycerate-dependent phosphoglycerate mutase: gpmA (ABNK31_16450).
L-Aspartate 4-semialdehyde <=> (2S,4S)-4-Hydroxy-2,3,4,5-tetrahydrodipicolinate. L-Aspartate 4-semialdehyde + Pyruvate <=> (2S,4S)-4-Hydroxy-2,3,4,5-tetrahydrodipicolinate + H2O (R10147, EC 4.3.3.7). Catalysed by 4-hydroxy-tetrahydrodipicolinate synthase: dapA (ABNK31_15940).
O-Phospho-L-serine <=> L-Serine. O-Phospho-L-serine + H2O <=> L-Serine + Orthophosphate (R00582, EC 3.1.3.3). Catalysed by phosphoserine phosphatase: serB (ABNK31_07500).
Pyridoxamine <=> Pyridoxal. Pyridoxamine + H2O + Oxygen <=> Pyridoxal + Ammonia + Hydrogen peroxide (R01710, EC 1.4.3.5). Catalysed by pyridoxamine 5'-phosphate oxidase: pdxH (ABNK31_13920).
Pyridoxine <=> Pyridoxal. Pyridoxine + Oxygen <=> Pyridoxal + Hydrogen peroxide (R01711, EC 1.4.3.5). Catalysed by pyridoxamine 5'-phosphate oxidase: pdxH.
O-Phospho-L-homoserine <=> L-Threonine. O-Phospho-L-homoserine + H2O <=> L-Threonine + Orthophosphate (R01466, EC 4.2.3.1). Catalysed by threonine synthase: thrC (ABNK31_16880).
L-Homoserine <=> L-Aspartate 4-semialdehyde. L-Homoserine + NAD+ <=> L-Aspartate 4-semialdehyde + NADH + H+ (R01773, EC 1.1.1.3). Catalysed by bifunctional aspartokinase / homoserine dehydrogenase 1: thrA.
L-Homoserine <=> L-Aspartate 4-semialdehyde. L-Homoserine + NADP+ <=> L-Aspartate 4-semialdehyde + NADPH + H+ (R01775, EC 1.1.1.3). Catalysed by bifunctional aspartokinase / homoserine dehydrogenase 1: thrA.
L-Homoserine <=> O-Succinyl-L-homoserine. Succinyl-CoA + L-Homoserine <=> CoA + O-Succinyl-L-homoserine (R01777, EC 2.3.1.46). Catalysed by homoserine O-succinyltransferase/O-acetyltransferase: metA (ABNK31_09220).
L-Rhamnulose <=> L-Rhamnulose 1-phosphate. ATP + L-Rhamnulose <=> ADP + L-Rhamnulose 1-phosphate (R03014, EC 2.7.1.5). Catalysed by rhamnulokinase: rhaB (ABNK31_06995).
LL-2,6-Diaminoheptanedioate <=> meso-2,6-Diaminoheptanedioate (R02735, EC 5.1.1.7). Catalysed by diaminopimelate epimerase: dapF (ABNK31_00755).
meso-2,6-Diaminoheptanedioate <=> L-Lysine. meso-2,6-Diaminoheptanedioate <=> L-Lysine + CO2 (R00451, EC 4.1.1.20). Catalysed by diaminopimelate decarboxylase: lysA (ABNK31_11755).
O-Phospho-L-serine <=> 3-Phosphonooxypyruvate. O-Phospho-L-serine + 2-Oxoglutarate <=> 3-Phosphonooxypyruvate + L-Glutamate (R04173, EC 2.6.1.52). Catalysed by phosphoserine aminotransferase: serC (ABNK31_11580).
2,3,4,5-Tetrahydrodipicolinate <=> (2S,4S)-4-Hydroxy-2,3,4,5-tetrahydrodipicolinate. 2,3,4,5-Tetrahydrodipicolinate + NAD+ + H2O <=> (2S,4S)-4-Hydroxy-2,3,4,5-tetrahydrodipicolinate + NADH + H+ (R04198, EC 1.17.1.8). Catalysed by 4-hydroxy-tetrahydrodipicolinate reductase: dapB (ABNK31_15255).
2,3,4,5-Tetrahydrodipicolinate <=> (2S,4S)-4-Hydroxy-2,3,4,5-tetrahydrodipicolinate. 2,3,4,5-Tetrahydrodipicolinate + NADP+ + H2O <=> (2S,4S)-4-Hydroxy-2,3,4,5-tetrahydrodipicolinate + NADPH + H+ (R04199, EC 1.17.1.8). Catalysed by 4-hydroxy-tetrahydrodipicolinate reductase: dapB.

Modules complete in this genome:
Pentose phosphate pathway, oxidative phase, glucose-6P => ribulose-5P (M00006)
CAM (Crassulacean acid metabolism), light (M00169)
